2-Oxocarboxylic acid metabolism - Vibrio sp. VB16
KEGG pathway viv01210
Organism: Vibrio sp. VB16 (Prokaryotes > Bacteria > other Gammaproteobacteria > Vibrio)
Genes are placed on KEGG's reference pathway by orthology. The organism may not use every step.
Only part of this genome's gene assignments is listed here.
Class: Pathway map

Citrate cycle, first carbon oxidation, oxaloacetate => 2-oxoglutarate (module M00010, complete in this genome)
(1) Oxaloacetate + Acetyl-CoA => Citrate. Citrate + CoA <=> Acetyl-CoA + H2O + Oxaloacetate (R00351, EC 2.3.3.5). Catalysed by 2-methylcitrate synthase: prpC (IUZ65_008425).
(2) Citrate => Isocitrate. Citrate <=> cis-Aconitate + H2O (R01325, EC 4.2.1.3). Catalysed by aconitate hydratase 2 / 2-methylisocitrate dehydratase: acnB (IUZ65_013665). Then: Isocitrate <=> cis-Aconitate + H2O (R01900, EC 4.2.1.3). Catalysed by aconitate hydratase 2 / 2-methylisocitrate dehydratase: acnB. Alternatively: Citrate <=> Isocitrate (R01324, EC 4.2.1.3). Catalysed by aconitate hydratase 2 / 2-methylisocitrate dehydratase: acnB.
(3) Isocitrate => 2-Oxoglutarate. Reaction R01899 then R00268 or R00267 or R00709.

Further reactions
  Pyruvate => (S)-2-Acetolactate. (S)-2-Acetolactate + CO2 <=> 2 Pyruvate (R00226, EC 2.2.1.6). Catalysed by acetolactate synthase I/III small subunit: ilvN (IUZ65_014605).
  2-Oxobutanoate => (S)-2-Aceto-2-hydroxybutanoate. Pyruvate + 2-Oxobutanoate <=> (S)-2-Aceto-2-hydroxybutanoate + CO2 (R08648, EC 2.2.1.6). Catalysed by acetolactate synthase I/III small subunit: ilvN.
  N-Acetyl-L-glutamate => N-Acetyl-L-glutamate 5-phosphate. ATP + N-Acetyl-L-glutamate <=> ADP + N-Acetyl-L-glutamate 5-phosphate (R02649, EC 2.7.2.8). Catalysed by acetylglutamate kinase: argB (IUZ65_015380).
  N-Acetyl-L-glutamate 5-phosphate => N-Acetyl-L-glutamate 5-semialdehyde. N-Acetyl-L-glutamate 5-semialdehyde + Orthophosphate + NADP+ <=> N-Acetyl-L-glutamate 5-phosphate + NADPH + H+ (R03443, EC 1.2.1.38). Catalysed by N-acetyl-gamma-glutamyl-phosphate reductase: argC (IUZ65_015385).
  (R)-2-Methylmalate => 2-Methylmaleate. (R)-2-Methylmalate <=> 2-Methylmaleate + H2O (R03896, EC 4.2.1.35). Catalysed by 3-isopropylmalate/(R)-2-methylmalate dehydratase small subunit: leuD (IUZ65_001800).
  2-Methylmaleate => D-erythro-3-Methylmalate. 2-Methylmaleate + H2O <=> D-erythro-3-Methylmalate (R03898, EC 4.2.1.35). Catalysed by 3-isopropylmalate/(R)-2-methylmalate dehydratase small subunit: leuD.
  D-erythro-3-Methylmalate => 2-Oxobutanoate. 2-Oxobutanoate + CO2 + NADH + H+ <=> D-erythro-3-Methylmalate + NAD+ (R00994, EC 1.1.1.85). Catalysed by 3-isopropylmalate dehydrogenase: leuB (IUZ65_001810).
  alpha-Isopropylmalate => 2-Isopropylmaleate. alpha-Isopropylmalate <=> 2-Isopropylmaleate + H2O (R03968, EC 4.2.1.33). Catalysed by 3-isopropylmalate/(R)-2-methylmalate dehydratase small subunit: leuD.
  2-Isopropylmaleate => (2R,3S)-3-Isopropylmalate. (2R,3S)-3-Isopropylmalate <=> 2-Isopropylmaleate + H2O (R04001, EC 4.2.1.33). Catalysed by 3-isopropylmalate/(R)-2-methylmalate dehydratase small subunit: leuD.
  (2R,3S)-3-Isopropylmalate => (2S)-2-Isopropyl-3-oxosuccinate. (2R,3S)-3-Isopropylmalate + NAD+ <=> (2S)-2-Isopropyl-3-oxosuccinate + NADH + H+ (R04426, EC 1.1.1.85). Catalysed by 3-isopropylmalate dehydrogenase: leuB.
  2-Oxoglutarate => Succinyl-CoA. 2-Oxoglutarate + CoA + NAD+ <=> Succinyl-CoA + CO2 + NADH + H+ (R08549, EC 1.2.1.105). Catalysed by 2-oxoglutarate dehydrogenase E1 component: sucA (IUZ65_004335); 2-oxoglutarate dehydrogenase E2 component (dihydrolipoamide succinyltransferase): odhB (IUZ65_004340).
  2-Oxoadipate => Glutaryl-CoA. 2-Oxoadipate + CoA + NAD+ <=> Glutaryl-CoA + CO2 + NADH + H+ (R01933, EC 1.2.1.-). Catalysed by 2-oxoglutarate dehydrogenase E2 component (dihydrolipoamide succinyltransferase): odhB.
  Pyruvate => Acetyl-CoA. Pyruvate + CoA + NAD+ <=> Acetyl-CoA + CO2 + NADH + H+ (R00209, EC 1.2.1.104). Catalysed by pyruvate dehydrogenase E1 component: aceE (IUZ65_013755); pyruvate dehydrogenase E2 component (dihydrolipoyllysine-residue acetyltransferase): aceF (IUZ65_013750).
  alpha-Isopropylmalate => (2R,3S)-3-Isopropylmalate. (2R,3S)-3-Isopropylmalate <=> alpha-Isopropylmalate (R10170, EC 4.2.1.33). Catalysed by 3-isopropylmalate/(R)-2-methylmalate dehydratase small subunit: leuD.
  (2R,3S)-3-Isopropylmalate => 4-Methyl-2-oxopentanoate. (2R,3S)-3-Isopropylmalate + NAD+ <=> 4-Methyl-2-oxopentanoate + CO2 + NADH + H+ (R10052, EC 1.1.1.85). Catalysed by 3-isopropylmalate dehydrogenase: leuB.

Modules complete in this genome
  Citrate cycle, first carbon oxidation, oxaloacetate => 2-oxoglutarate (M00010)
  Citrate cycle, second carbon oxidation, 2-oxoglutarate => oxaloacetate (M00011)
